Geraniol degradation in Corynebacterium pseudotuberculosis 3/99-5
Subsystem of Path2Models BMID000000140262, a genome-scale metabolic model of Corynebacterium pseudotuberculosis 3/99-5. It holds 1 reaction and 1 gene.
The model assigns no subsystems; reactions are grouped by the KEGG pathway of their KEGG reaction, so a group may be only a fragment of its pathway. Arrows are two-way because the pipeline did not curate directions.

1. 3-hydroxy-5-methylhex-4-enoyl-CoA hydro-lyase, EC 4.2.1.-, 4.2.1.17
   H2O + (2E)-5-methylhexa-2,4-dienoyl-CoA <=> 3-hydroxy-5-methylhex-4-enoyl-CoA  (intracellular)
   Genes: Cp3995_0621
   KEGG R08093